A KEGG organism pathway
Organism: Xanthomonas citri pv. citri MN12 (Prokaryotes > Bacteria > other Gammaproteobacteria > Xanthomonas)
Derived from the reference map by orthology, which does not show that the pathway is active here.

[Reaction sequence 1]
Step 1: alpha-D-Glucose => alpha-D-Glucose 6-phosphate. ATP + alpha-D-Glucose <=> ADP + alpha-D-Glucose 6-phosphate (R01786, EC 2.7.1.2). Catalysed by glucokinase: J164_02217, J164_03231, J164_03277.
Step 2: alpha-D-Glucose 6-phosphate <=> D-Fructose 6-phosphate (R13199, EC 5.3.1.9). Catalysed by glucose-6-phosphate isomerase: J164_01933.
Step 3: D-Fructose 6-phosphate => D-Fructose 1,6-bisphosphate. ATP + D-Fructose 6-phosphate <=> ADP + D-Fructose 1,6-bisphosphate (R00756, EC 2.7.1.11). Catalysed by ATP-dependent phosphofructokinase / diphosphate-dependent phosphofructokinase: J164_03598.
Step 4: D-Fructose 1,6-bisphosphate <=> Glycerone phosphate + D-Glyceraldehyde 3-phosphate (R01068, EC 4.1.2.13). Catalysed by fructose-bisphosphate aldolase, class I: J164_03503.
Step 5: Glycerone phosphate <=> D-Glyceraldehyde 3-phosphate. D-Glyceraldehyde 3-phosphate <=> Glycerone phosphate (R01015, EC 5.3.1.1). Catalysed by triosephosphate isomerase (TIM): J164_02870.
Step 6: D-Glyceraldehyde 3-phosphate <=> 3-Phospho-D-glyceroyl phosphate. D-Glyceraldehyde 3-phosphate + Orthophosphate + NAD+ <=> 3-Phospho-D-glyceroyl phosphate + NADH + H+ (R01061, EC 1.2.1.12). Catalysed by glyceraldehyde 3-phosphate dehydrogenase (phosphorylating): J164_03511.
Step 7: 3-Phospho-D-glyceroyl phosphate <=> 3-Phospho-D-glycerate. ATP + 3-Phospho-D-glycerate <=> ADP + 3-Phospho-D-glyceroyl phosphate (R01512, EC 2.7.2.3). Catalysed by phosphoglycerate kinase: J164_03506.
Step 8: 3-Phospho-D-glycerate <=> 2-Phospho-D-glycerate. 2-Phospho-D-glycerate <=> 3-Phospho-D-glycerate (R01518, EC 5.4.2.11). Catalysed by 2,3-bisphosphoglycerate-dependent phosphoglycerate mutase: J164_03040.
Step 9: 2-Phospho-D-glycerate <=> Phosphoenolpyruvate. 2-Phospho-D-glycerate <=> Phosphoenolpyruvate + H2O (R00658, EC 4.2.1.11). Catalysed by enolase 1/2/3: J164_01861.
Step 10: Phosphoenolpyruvate => Pyruvate. ATP + Pyruvate <=> ADP + Phosphoenolpyruvate (R00200, EC 2.7.1.40). Catalysed by pyruvate kinase: J164_03504.

[Reaction sequence 2]
Step 1: Pyruvate + Thiamin diphosphate => 2-(alpha-Hydroxyethyl)thiamine diphosphate. Pyruvate + Thiamin diphosphate <=> 2-(alpha-Hydroxyethyl)thiamine diphosphate + CO2 (R00014, EC 1.2.4.1). Catalysed by pyruvate dehydrogenase E1 component: J164_00694.
Step 2: 2-(alpha-Hydroxyethyl)thiamine diphosphate + Enzyme N6-(lipoyl)lysine <=> [Dihydrolipoyllysine-residue acetyltransferase] S-acetyldihydrolipoyllysine + Thiamin diphosphate (R03270, EC 1.2.4.1). Catalysed by pyruvate dehydrogenase E1 component: J164_00694.
Step 3: [Dihydrolipoyllysine-residue acetyltransferase] S-acetyldihydrolipoyllysine <=> Acetyl-CoA + Enzyme N6-(dihydrolipoyl)lysine. Acetyl-CoA + Enzyme N6-(dihydrolipoyl)lysine <=> CoA + [Dihydrolipoyllysine-residue acetyltransferase] S-acetyldihydrolipoyllysine (R02569, EC 2.3.1.12). Catalysed by pyruvate dehydrogenase E2 component (dihydrolipoyllysine-residue acetyltransferase): J164_03819.
* Alternative to steps 1-3: Pyruvate => Acetyl-CoA. Pyruvate + CoA + NAD+ <=> Acetyl-CoA + CO2 + NADH + H+ (R00209, EC 1.2.1.104). Catalysed by pyruvate dehydrogenase E1 component: J164_00694; dihydrolipoyl dehydrogenase: J164_01681, J164_03817; pyruvate dehydrogenase E2 component (dihydrolipoyllysine-residue acetyltransferase): J164_03819.
Step 4: Enzyme N6-(dihydrolipoyl)lysine <=> Enzyme N6-(lipoyl)lysine. Enzyme N6-(dihydrolipoyl)lysine + NAD+ <=> Enzyme N6-(lipoyl)lysine + NADH + H+ (R07618, EC 1.8.1.4). Catalysed by dihydrolipoyl dehydrogenase: J164_01681, J164_03817.

[Further reactions]
* D-Fructose 1,6-bisphosphate => D-Fructose 6-phosphate. D-Fructose 1,6-bisphosphate + H2O <=> D-Fructose 6-phosphate + Orthophosphate (R00762, EC 3.1.3.11). Catalysed by fructose-1,6-bisphosphatase I: J164_00235.
* alpha-D-Glucose <=> beta-D-Glucose (R01602, EC 5.1.3.3). Catalysed by aldose 1-epimerase: J164_01425.
* beta-D-Glucose => beta-D-Glucose 6-phosphate. ATP + beta-D-Glucose <=> ADP + beta-D-Glucose 6-phosphate (R01600, EC 2.7.1.2). Catalysed by glucokinase: J164_02217, J164_03231, J164_03277.
* alpha-D-Glucose 6-phosphate <=> beta-D-Glucose 6-phosphate (R02739, EC 5.1.3.15, 5.3.1.9). Catalysed by glucose-6-phosphate 1-epimerase: J164_04428; glucose-6-phosphate isomerase: J164_01933.
* alpha-D-Glucose 6-phosphate <=> beta-D-Fructose 6-phosphate (R02740, EC 5.3.1.9). Catalysed by glucose-6-phosphate isomerase: J164_01933.
* D-Fructose 6-phosphate <=> D-Fructose 1,6-bisphosphate. Diphosphate + D-Fructose 6-phosphate <=> Orthophosphate + D-Fructose 1,6-bisphosphate (R00764, EC 2.7.1.90). Catalysed by ATP-dependent phosphofructokinase / diphosphate-dependent phosphofructokinase: J164_03598.
* Pyruvate <=> Phosphoenolpyruvate. ATP + Pyruvate + H2O <=> AMP + Phosphoenolpyruvate + Orthophosphate (R00199, EC 2.7.9.2). Catalysed by pyruvate, water dikinase: J164_02188.
* Acetate => Acetyl-CoA. ATP + Acetate + CoA <=> AMP + Diphosphate + Acetyl-CoA (R00235, EC 6.2.1.1). Catalysed by acetyl-CoA synthetase: J164_04309.
* Acetaldehyde <=> Acetate. Acetaldehyde + NAD+ + H2O <=> Acetate + NADH + H+ (R00710, EC 1.2.1.3). Catalysed by aldehyde dehydrogenase (NAD+): J164_01005, J164_04370.
* Acetaldehyde <=> Acetate. Acetaldehyde + NADP+ + H2O <=> Acetate + NADPH + H+ (R00711, EC 1.2.1.-). Catalysed by aldehyde dehydrogenase: J164_00240.
* Ethanol <=> Acetaldehyde. Ethanol + NADP+ <=> Acetaldehyde + NADPH + H+ (R00746, EC 1.1.1.2). Catalysed by alcohol dehydrogenase (NADP+): J164_00141.
* Ethanol <=> Acetaldehyde. Ethanol + NAD+ <=> Acetaldehyde + NADH + H+ (R00754, EC 1.1.1.1). Catalysed by S-(hydroxymethyl)glutathione dehydrogenase / alcohol dehydrogenase: J164_00769, J164_00853; alcohol dehydrogenase, propanol-preferring: J164_02991.
* D-Glucose 1-phosphate => alpha-D-Glucose. D-Glucose 1-phosphate + H2O <=> alpha-D-Glucose + Orthophosphate (R00947, EC 3.1.3.10). Catalysed by glucose-1-phosphatase: J164_03588.
* D-Glucose 1-phosphate <=> alpha-D-Glucose 6-phosphate (R00959, EC 5.4.2.2). Catalysed by phosphomannomutase / phosphoglucomutase: J164_03737, J164_04064.
* Salicin 6-phosphate => beta-D-Glucose 6-phosphate. Salicin 6-phosphate + H2O <=> Salicyl alcohol + beta-D-Glucose 6-phosphate (R05134, EC 3.2.1.86). Catalysed by 6-phospho-beta-glucosidase: J164_03242.
* Arbutin 6-phosphate => beta-D-Glucose 6-phosphate. Arbutin 6-phosphate + H2O <=> Hydroquinone + beta-D-Glucose 6-phosphate (R05133, EC 3.2.1.86). Catalysed by 6-phospho-beta-glucosidase: J164_03242.

Name of this pathway: Glycolysis / Gluconeogenesis - Xanthomonas citri pv. citri MN12
KEGG pathway xcm00010
Class: Metabolism > Carbohydrate metabolism

[Modules complete in this genome]
* Glycolysis, core module involving three-carbon compounds (M00002)
* Glycolysis (Embden-Meyerhof pathway), glucose => pyruvate (M00001)
* Pyruvate oxidation, pyruvate => acetyl-CoA (M00307)
